A KEGG organism pathway
Organism: Acinetobacter junii (Prokaryotes > Bacteria > other Gammaproteobacteria > Acinetobacter)
Genes are placed on KEGG's reference pathway by orthology. The organism may not use every step.
Only part of this genome's gene assignments is listed here.

[Reaction sequence 1]
1) L-Glutamate => L-Glutamyl-tRNA(Glu). tRNA(Glu) + L-Glutamate + ATP <=> L-Glutamyl-tRNA(Glu) + Diphosphate + AMP (R05578, EC 6.1.1.17). Catalysed by glutamyl-tRNA synthetase: BVL33_02755.
2) L-Glutamyl-tRNA(Glu) => (S)-4-Amino-5-oxopentanoate. L-Glutamyl-tRNA(Glu) + NADPH + H+ <=> (S)-4-Amino-5-oxopentanoate + tRNA(Glu) + NADP+ (R04109, EC 1.2.1.70). Catalysed by glutamyl-tRNA reductase: BVL33_05850.
3) (S)-4-Amino-5-oxopentanoate => 5-Aminolevulinate. 5-Aminolevulinate <=> (S)-4-Amino-5-oxopentanoate (R02272, EC 5.4.3.8). Catalysed by glutamate-1-semialdehyde 2,1-aminomutase: BVL33_12955.
4) 5-Aminolevulinate => Porphobilinogen. 2 5-Aminolevulinate <=> Porphobilinogen + 2 H2O (R00036, EC 4.2.1.24). Catalysed by porphobilinogen synthase: BVL33_06405.
5) Porphobilinogen => Hydroxymethylbilane. 4 Porphobilinogen + H2O <=> Hydroxymethylbilane + 4 Ammonia (R00084, EC 2.5.1.61). Catalysed by hydroxymethylbilane synthase: BVL33_16100.
6) Hydroxymethylbilane => Uroporphyrinogen III. Hydroxymethylbilane <=> Uroporphyrinogen III + H2O (R03165, EC 4.2.1.75). Catalysed by uroporphyrinogen-III synthase: BVL33_16095.
7) Uroporphyrinogen III => Coproporphyrinogen III. Uroporphyrinogen III <=> Coproporphyrinogen III + 4 CO2 (R03197, EC 4.1.1.37). Catalysed by uroporphyrinogen decarboxylase: BVL33_12540.
8) Coproporphyrinogen III => Protoporphyrinogen IX. Coproporphyrinogen III + Oxygen <=> Protoporphyrinogen IX + 2 CO2 + 2 H2O (R03220, EC 1.3.3.3). Catalysed by coproporphyrinogen III oxidase: BVL33_03230.
9) Protoporphyrinogen IX => Protoporphyrin. Protoporphyrinogen IX + 3 Acceptor <=> Protoporphyrin + 3 Reduced acceptor (R12605, EC 1.3.99.-). Catalysed by protoporphyrinogen IX oxidase: BVL33_06140.
10) Protoporphyrin => Heme. Protoporphyrin + Fe2+ <=> Heme + 2 H+ (R00310, EC 4.98.1.1). Catalysed by protoporphyrin/coproporphyrin ferrochelatase: BVL33_15495.

[Reaction sequence 2 (genes listed for only part of it)]
1) Malonyl-[acyl-carrier protein] => Malonyl-[acp] methyl ester. Reaction R09543.
2) Malonyl-[acp] methyl ester => 3-Ketoglutaryl-[acp] methyl ester. Malonyl-[acp] methyl ester + Malonyl-[acyl-carrier protein] <=> 3-Ketoglutaryl-[acp] methyl ester + CO2 + Acyl-carrier protein (R10115, EC 2.3.1.41). Catalysed by 3-oxoacyl-[acyl-carrier-protein] synthase I: BVL33_06145.
3) 3-Ketoglutaryl-[acp] methyl ester => 3-Hydroxyglutaryl-[acp] methyl ester. 3-Ketoglutaryl-[acp] methyl ester + NADPH + H+ <=> 3-Hydroxyglutaryl-[acp] methyl ester + NADP+ (R10116, EC 1.1.1.100). Catalysed by 3-oxoacyl-[acyl-carrier protein] reductase: BVL33_01580, BVL33_05740, BVL33_05765, BVL33_11700.
4) 3-Hydroxyglutaryl-[acp] methyl ester => Enoylglutaryl-[acp] methyl ester. 3-Hydroxyglutaryl-[acp] methyl ester <=> Enoylglutaryl-[acp] methyl ester + H2O (R10117, EC 4.2.1.59). Catalysed by 3-hydroxyacyl-[acyl-carrier-protein] dehydratase: BVL33_09320.
5) Enoylglutaryl-[acp] methyl ester => Glutaryl-[acp] methyl ester. Enoylglutaryl-[acp] methyl ester + NADPH + H+ <=> Glutaryl-[acp] methyl ester + NADP+ (R10118, EC 1.3.1.10). Catalysed by enoyl-[acyl-carrier protein] reductase I: BVL33_04045.
6) Glutaryl-[acp] methyl ester => 3-Ketopimeloyl-[acp] methyl ester. Glutaryl-[acp] methyl ester + Malonyl-[acyl-carrier protein] <=> 3-Ketopimeloyl-[acp] methyl ester + CO2 + Acyl-carrier protein (R10119, EC 2.3.1.41). Catalysed by 3-oxoacyl-[acyl-carrier-protein] synthase I: BVL33_06145.
7) 3-Ketopimeloyl-[acp] methyl ester => 3-Hydroxypimeloyl-[acp] methyl ester. 3-Ketopimeloyl-[acp] methyl ester + NADPH + H+ <=> 3-Hydroxypimeloyl-[acp] methyl ester + NADP+ (R10120, EC 1.1.1.100). Catalysed by 3-oxoacyl-[acyl-carrier protein] reductase: BVL33_01580, BVL33_05740, BVL33_05765, BVL33_11700.
8) 3-Hydroxypimeloyl-[acp] methyl ester => Enoylpimeloyl-[acp] methyl ester. 3-Hydroxypimeloyl-[acp] methyl ester <=> Enoylpimeloyl-[acp] methyl ester + H2O (R10121, EC 4.2.1.59). Catalysed by 3-hydroxyacyl-[acyl-carrier-protein] dehydratase: BVL33_09320.
9) Enoylpimeloyl-[acp] methyl ester => Pimeloyl-[acyl-carrier protein] methyl ester. Enoylpimeloyl-[acp] methyl ester + NADPH + H+ <=> Pimeloyl-[acyl-carrier protein] methyl ester + NADP+ (R10122, EC 1.3.1.10). Catalysed by enoyl-[acyl-carrier protein] reductase I: BVL33_04045.
10) Pimeloyl-[acyl-carrier protein] methyl ester => Pimeloyl-[acyl-carrier protein]. Reaction R09725.

[Reaction sequence 3]
1) L-Glutamyl-tRNA(Glu) => (S)-4-Amino-5-oxopentanoate. Reaction R04109 (BVL33_05850), as in step 2 of reaction sequence 1.
2) (S)-4-Amino-5-oxopentanoate => 5-Aminolevulinate. Reaction R02272 (BVL33_12955), as in step 3 of reaction sequence 1.
3) 5-Aminolevulinate => Porphobilinogen. Reaction R00036 (BVL33_06405), as in step 4 of reaction sequence 1.
4) Porphobilinogen => Hydroxymethylbilane. Reaction R00084 (BVL33_16100), as in step 5 of reaction sequence 1.
5) Hydroxymethylbilane => Uroporphyrinogen III. Reaction R03165 (BVL33_16095), as in step 6 of reaction sequence 1.
6) Uroporphyrinogen III => Precorrin 2. 2 S-Adenosyl-L-methionine + Uroporphyrinogen III <=> 2 S-Adenosyl-L-homocysteine + Precorrin 2 (R03194, EC 2.1.1.107). Catalysed by uroporphyrin-III C-methyltransferase / precorrin-2 dehydrogenase / sirohydrochlorin ferrochelatase: BVL33_13720.
7) Precorrin 2 => Sirohydrochlorin. Precorrin 2 + NAD+ <=> Sirohydrochlorin + NADH + H+ (R03947, EC 1.3.1.76). Catalysed by uroporphyrin-III C-methyltransferase / precorrin-2 dehydrogenase / sirohydrochlorin ferrochelatase: BVL33_13720.
8) Sirohydrochlorin => Siroheme. Siroheme + 2 H+ <=> Fe2+ + Sirohydrochlorin (R02864, EC 4.99.1.4). Catalysed by uroporphyrin-III C-methyltransferase / precorrin-2 dehydrogenase / sirohydrochlorin ferrochelatase: BVL33_13720.

[Reaction sequence 4]
1) UMP <=> UDP. ATP + UMP <=> ADP + UDP (R00158, EC 2.7.4.22). Catalysed by uridylate kinase: BVL33_09275.
2) UDP <=> UTP. ATP + UDP <=> ADP + UTP (R00156, EC 2.7.4.6). Catalysed by nucleoside-diphosphate kinase: BVL33_14805.
3) UTP => CTP. ATP + UTP + Ammonia <=> ADP + Orthophosphate + CTP (R00571, EC 6.3.4.2). Catalysed by CTP synthase: pyrG (BVL33_10130). Alternatively: ATP + UTP + L-Glutamine + H2O <=> ADP + Orthophosphate + CTP + L-Glutamate (R00573, EC 6.3.4.2). Catalysed by CTP synthase: pyrG.
4) CTP <=> CDP. ATP + CDP <=> ADP + CTP (R00570, EC 2.7.4.6). Catalysed by nucleoside-diphosphate kinase: BVL33_14805.

[Reaction sequence 5]
1) IMP => N6-(1,2-Dicarboxyethyl)-AMP. GTP + IMP + L-Aspartate <=> GDP + Orthophosphate + N6-(1,2-Dicarboxyethyl)-AMP (R01135, EC 6.3.4.4). Catalysed by adenylosuccinate synthase: BVL33_12185.
2) N6-(1,2-Dicarboxyethyl)-AMP => AMP. N6-(1,2-Dicarboxyethyl)-AMP <=> Fumarate + AMP (R01083, EC 4.3.2.2). Catalysed by adenylosuccinate lyase: BVL33_07605.
3) AMP => ADP. ATP + AMP <=> 2 ADP (R00127, EC 2.7.4.3). Catalysed by adenylate kinase: BVL33_12815.
4) ADP => ATP. ATP + NDP <=> ADP + Nucleoside triphosphate (R00331, EC 2.7.4.6). Catalysed by nucleoside-diphosphate kinase: BVL33_14805.

[Reaction sequence 6 (genes listed for only part of it)]
1) L-Valine <=> 3-Methyl-2-oxobutanoic acid. L-Valine + 2-Oxoglutarate <=> 3-Methyl-2-oxobutanoic acid + L-Glutamate (R01214, EC 2.6.1.42). Catalysed by branched-chain amino acid aminotransferase: BVL33_14705.
2) 3-Methyl-2-oxobutanoic acid => 2-Dehydropantoate. Reaction R01226.
3) 2-Dehydropantoate => (R)-Pantoate. Reaction R02472.
4) New starting compound: L-Aspartate => beta-Alanine. L-Aspartate <=> beta-Alanine + CO2 (R00489, EC 4.1.1.11). Catalysed by aspartate 1-decarboxylase: BVL33_05795.
5) (R)-Pantoate + beta-Alanine => Pantothenate. ATP + (R)-Pantoate + beta-Alanine <=> AMP + Diphosphate + Pantothenate (R02473, EC 6.3.2.1). Catalysed by pantoate--beta-alanine ligase: BVL33_04690.

[Reaction sequence 7]
1) L-Glutamate => gamma-L-Glutamyl-L-cysteine. ATP + L-Glutamate + L-Cysteine <=> ADP + Orthophosphate + gamma-L-Glutamyl-L-cysteine (R00894, EC 6.3.2.2). Catalysed by glutamate---cysteine ligase: BVL33_01910.
2) gamma-L-Glutamyl-L-cysteine => Glutathione. ATP + gamma-L-Glutamyl-L-cysteine + Glycine <=> ADP + Orthophosphate + Glutathione (R00497, EC 6.3.2.3). Catalysed by glutathione synthase: BVL33_02130.

[Reaction sequence 8 (genes listed for only part of it)]
1) Octanoyl-[acp] => [Lipoyl-carrier protein E2]-N6-octanoyl-L-lysine. Octanoyl-[acp] + Lipoyl-carrier protein E2 <=> [Lipoyl-carrier protein E2]-N6-octanoyl-L-lysine + Acyl-carrier protein (R12427, EC 2.3.1.181). Catalysed by lipoyl(octanoyl) transferase: BVL33_13680.
2) [Lipoyl-carrier protein E2]-N6-octanoyl-L-lysine => Enzyme N6-(dihydrolipoyl)lysine. Reaction R12423.
3) From the substrate of step 1: Octanoyl-[acp] => [Glycine cleavage system H]-N6-octanoyl-L-lysine. Octanoyl-[acp] + Glycine cleavage system H <=> [Glycine cleavage system H]-N6-octanoyl-L-lysine + Acyl-carrier protein (R12428, EC 2.3.1.181). Catalysed by lipoyl(octanoyl) transferase: BVL33_13680.
4) [Glycine cleavage system H]-N6-octanoyl-L-lysine => Dihydrolipoylprotein. Reaction R12424.

[Reaction sequence 9 (genes listed for only part of it)]
1) Chorismate <=> 4-Hydroxybenzoate. 4-Hydroxybenzoate + Pyruvate <=> Chorismate (R01302, EC 4.1.3.40). Catalysed by chorismate lyase: BVL33_12470.
2) 4-Hydroxybenzoate + all-trans-Polyprenyl diphosphate => 4-Hydroxy-3-polyprenylbenzoate. all-trans-Polyprenyl diphosphate + 4-Hydroxybenzoate <=> 4-Hydroxy-3-polyprenylbenzoate + Diphosphate (R05000, EC 2.5.1.39). Catalysed by 4-hydroxybenzoate polyprenyltransferase: BVL33_12465.
3) 4-Hydroxy-3-polyprenylbenzoate => 2-Polyprenylphenol. Reaction R04985.
4) 2-Polyprenylphenol => 2-Polyprenyl-6-hydroxyphenol. 2-Polyprenylphenol + NADPH + H+ + Oxygen <=> 2-Polyprenyl-6-hydroxyphenol + NADP+ + H2O (R08768, EC 1.14.13.240). Catalysed by 2-polyprenylphenol 6-hydroxylase: BVL33_12665.
5) 2-Polyprenyl-6-hydroxyphenol => 2-Polyprenyl-6-methoxyphenol. 2-Polyprenyl-6-hydroxyphenol + S-Adenosyl-L-methionine <=> 2-Polyprenyl-6-methoxyphenol + S-Adenosyl-L-homocysteine (R08769, EC 2.1.1.222). Catalysed by 2-polyprenyl-6-hydroxyphenyl methylase / 3-demethylubiquinone-9 3-methyltransferase: BVL33_01085.
6) 2-Polyprenyl-6-methoxyphenol => 2-Methoxy-6-all-trans-polyprenyl-1,4-benzoquinol. 2-Polyprenyl-6-methoxyphenol + Oxygen <=> 2-Methoxy-6-all-trans-polyprenyl-1,4-benzoquinol + H2O (R12658, EC 1.14.13.-). Catalysed by 2-octaprenyl-6-methoxyphenol hydroxylase: BVL33_12670.
7) 2-Methoxy-6-all-trans-polyprenyl-1,4-benzoquinol => 5-Methoxy-2-methyl-3-(all-trans-polyprenyl)benzene-1,4-diol. S-Adenosyl-L-methionine + 2-Methoxy-6-all-trans-polyprenyl-1,4-benzoquinol <=> S-Adenosyl-L-homocysteine + 5-Methoxy-2-methyl-3-(all-trans-polyprenyl)benzene-1,4-diol (R09737, EC 2.1.1.201). Catalysed by demethylmenaquinone methyltransferase / 2-methoxy-6-polyprenyl-1,4-benzoquinol methylase: BVL33_15665.
8) 5-Methoxy-2-methyl-3-(all-trans-polyprenyl)benzene-1,4-diol => 3-Demethylubiquinol. 5-Methoxy-2-methyl-3-(all-trans-polyprenyl)benzene-1,4-diol + Reduced acceptor + Oxygen <=> 3-Demethylubiquinol + Acceptor + H2O (R12067, EC 1.14.99.60). Catalysed by 3-demethoxyubiquinol 3-hydroxylase: BVL33_10920.
9) 3-Demethylubiquinol => Ubiquinol. S-Adenosyl-L-methionine + 3-Demethylubiquinol <=> S-Adenosyl-L-homocysteine + Ubiquinol (R12657, EC 2.1.1.64). Catalysed by 2-polyprenyl-6-hydroxyphenyl methylase / 3-demethylubiquinone-9 3-methyltransferase: BVL33_01085.

[Reaction sequence 10 (genes listed for only part of it)]
1) Cob(II)yrinate a,c diamide => Adenosyl cobyrinate a,c diamide. 2 ATP + 2 Cob(II)yrinate a,c diamide + [Reduced NADPH---hemoprotein reductase] <=> 2 Triphosphate + 2 Adenosyl cobyrinate a,c diamide + [Oxidized NADPH---hemoprotein reductase] (R12184, EC 2.5.1.17). Catalysed by cob(I)alamin adenosyltransferase: BVL33_14555.
2) Adenosyl cobyrinate a,c diamide => Adenosyl cobyrinate hexaamide. Reaction R05225.
3) Adenosyl cobyrinate hexaamide => Adenosyl cobinamide. Reaction R07302.
4) Adenosyl cobinamide => Adenosyl cobinamide phosphate. Adenosyl cobinamide + ATP <=> Adenosyl cobinamide phosphate + ADP (R05221, EC 2.7.1.156). Catalysed by adenosylcobinamide kinase / adenosylcobinamide-phosphate guanylyltransferase: BVL33_09420. Alternatively: Adenosyl cobinamide + GTP <=> Adenosyl cobinamide phosphate + GDP (R06558, EC 2.7.1.156). Catalysed by adenosylcobinamide kinase / adenosylcobinamide-phosphate guanylyltransferase: BVL33_09420.
5) Adenosyl cobinamide phosphate => Adenosine-GDP-cobinamide. Adenosyl cobinamide phosphate + GTP <=> Adenosine-GDP-cobinamide + Diphosphate (R05222, EC 2.7.7.62). Catalysed by adenosylcobinamide kinase / adenosylcobinamide-phosphate guanylyltransferase: BVL33_09420.
6) New starting compound: Dimethylbenzimidazole => N1-(5-Phospho-alpha-D-ribosyl)-5,6-dimethylbenzimidazole. Nicotinate D-ribonucleotide + Dimethylbenzimidazole <=> Nicotinate + N1-(5-Phospho-alpha-D-ribosyl)-5,6-dimethylbenzimidazole + H+ (R04148, EC 2.4.2.21). Catalysed by nicotinate-nucleotide--dimethylbenzimidazole phosphoribosyltransferase: BVL33_09425.
7) N1-(5-Phospho-alpha-D-ribosyl)-5,6-dimethylbenzimidazole => alpha-Ribazole. N1-(5-Phospho-alpha-D-ribosyl)-5,6-dimethylbenzimidazole + H2O <=> alpha-Ribazole + Orthophosphate (R04594, EC 3.1.3.73). Catalysed by alpha-ribazole phosphatase: BVL33_05185, BVL33_09430.
8) Adenosine-GDP-cobinamide + alpha-Ribazole => Cobamide coenzyme. Cobamide coenzyme + GMP <=> Adenosine-GDP-cobinamide + alpha-Ribazole (R05223, EC 2.7.8.26). Catalysed by adenosylcobinamide-GDP ribazoletransferase: BVL33_09435.

[Reaction sequence 11]
1) L-Glutamine => Carbamoyl phosphate. 2 ATP + L-Glutamine + HCO3- + H2O <=> 2 ADP + Orthophosphate + L-Glutamate + Carbamoyl phosphate (R00575, EC 6.3.5.5). Catalysed by carbamoyl-phosphate synthase large subunit: carB (BVL33_13470); carbamoyl-phosphate synthase small subunit: BVL33_13465.
2) Carbamoyl phosphate => N-Carbamoyl-L-aspartate. Carbamoyl phosphate + L-Aspartate <=> Orthophosphate + N-Carbamoyl-L-aspartate (R01397, EC 2.1.3.2). Catalysed by aspartate carbamoyltransferase catalytic subunit: BVL33_08435.
3) N-Carbamoyl-L-aspartate => (S)-Dihydroorotate. (S)-Dihydroorotate + H2O <=> N-Carbamoyl-L-aspartate (R01993, EC 3.5.2.3). Catalysed by dihydroorotase: BVL33_08440, BVL33_12555.
4) (S)-Dihydroorotate => Orotate. (S)-Dihydroorotate + Quinone <=> Orotate + Hydroquinone (R01868, EC 1.3.5.2). Catalysed by dihydroorotate dehydrogenase: BVL33_11610.
5) Orotate + 5-Phospho-alpha-D-ribose 1-diphosphate => Orotidine 5'-phosphate. Orotidine 5'-phosphate + Diphosphate <=> Orotate + 5-Phospho-alpha-D-ribose 1-diphosphate (R01870, EC 2.4.2.10). Catalysed by orotate phosphoribosyltransferase: BVL33_02095.
6) Orotidine 5'-phosphate => UMP. Orotidine 5'-phosphate <=> UMP + CO2 (R00965, EC 4.1.1.23). Catalysed by orotidine-5'-phosphate decarboxylase: BVL33_10435.

[Reaction sequence 12 (genes listed for only part of it)]
1) L-Aspartate => Iminoaspartate. L-Aspartate + Oxygen <=> Iminoaspartate + Hydrogen peroxide (R00481, EC 1.4.3.16). Catalysed by L-aspartate oxidase: BVL33_07055.
2) Iminoaspartate => Quinolinate. Quinolinate + 2 H2O + Orthophosphate <=> Iminoaspartate + Glycerone phosphate (R04292, EC 2.5.1.72). Catalysed by quinolinate synthase: BVL33_05070.
3) Quinolinate => Nicotinate D-ribonucleotide. Nicotinate D-ribonucleotide + Diphosphate + CO2 <=> Quinolinate + 5-Phospho-alpha-D-ribose 1-diphosphate (R03348, EC 2.4.2.19). Catalysed by nicotinate-nucleotide pyrophosphorylase (carboxylating): BVL33_01045.
4) Nicotinate D-ribonucleotide => Deamino-NAD+. Reaction R03005.
5) Deamino-NAD+ => NAD+. ATP + Deamino-NAD+ + L-Glutamine + H2O <=> AMP + Diphosphate + NAD+ + L-Glutamate (R00257, EC 6.3.5.1). Catalysed by NAD+ synthase (glutamine-hydrolysing): BVL33_06125.

[Further reactions]
GTP => 2,5-Diamino-6-(5-phospho-D-ribosylamino)pyrimidin-4(3H)-one. GTP + 4 H2O <=> Formate + 2,5-Diamino-6-(5-phospho-D-ribosylamino)pyrimidin-4(3H)-one + 2 Orthophosphate (R00425, EC 3.5.4.25). Catalysed by 3,4-dihydroxy 2-butanone 4-phosphate synthase / GTP cyclohydrolase II: BVL33_01785.
D-Ribulose 5-phosphate => L-3,4-Dihydroxybutan-2-one 4-phosphate. D-Ribulose 5-phosphate <=> L-3,4-Dihydroxybutan-2-one 4-phosphate + Formate (R07281, EC 4.1.99.12). Catalysed by 3,4-dihydroxy 2-butanone 4-phosphate synthase / GTP cyclohydrolase II: BVL33_01785.
Riboflavin => FMN. ATP + Riboflavin <=> ADP + FMN (R00549, EC 2.7.1.26). Catalysed by riboflavin kinase / FMN adenylyltransferase: BVL33_01150.
FMN => FAD. ATP + FMN <=> Diphosphate + FAD (R00161, EC 2.7.7.2). Catalysed by riboflavin kinase / FMN adenylyltransferase: BVL33_01150.
1-Deoxy-D-xylulose 5-phosphate + Iminoglycine + Thiocarboxy-[sulfur-carrier protein] => 2-[(2R,5Z)-2-Carboxy-4-methylthiazol-5(2H)-ylidene]ethyl phosphate. 1-Deoxy-D-xylulose 5-phosphate + Iminoglycine + Thiocarboxy-[sulfur-carrier protein] <=> 2-[(2R,5Z)-2-Carboxy-4-methylthiazol-5(2H)-ylidene]ethyl phosphate + Sulfur-carrier protein + 2 H2O (R10247, EC 2.8.1.10). Catalysed by thiazole synthase: BVL33_10625.
Demethylmenaquinol => Menaquinol. Demethylmenaquinol + S-Adenosyl-L-methionine <=> Menaquinol + S-Adenosyl-L-homocysteine (R09736, EC 2.1.1.163). Catalysed by demethylmenaquinone methyltransferase / 2-methoxy-6-polyprenyl-1,4-benzoquinol methylase: BVL33_15665.
Coproporphyrin III => Fe-coproporphyrin III. Fe-coproporphyrin III + 2 H+ <=> Coproporphyrin III + Fe2+ (R11329, EC 4.99.1.9). Catalysed by protoporphyrin/coproporphyrin ferrochelatase: BVL33_15495.
7,8-Dihydroneopterin => 6-(Hydroxymethyl)-7,8-dihydropterin. 7,8-Dihydroneopterin <=> Glycolaldehyde + 6-(Hydroxymethyl)-7,8-dihydropterin (R03504, EC 4.1.2.25). Catalysed by 7,8-dihydroneopterin aldolase/epimerase/oxygenase: BVL33_10940.
D-Glucose 1-phosphate => UDP-glucose. UTP + D-Glucose 1-phosphate <=> Diphosphate + UDP-glucose (R00289, EC 2.7.7.9). Catalysed by UTP--glucose-1-phosphate uridylyltransferase: BVL33_00885.
UDP-glucose => UDP-glucuronate. UDP-glucose + H2O + 2 NAD+ <=> UDP-glucuronate + 2 NADH + 2 H+ (R00286, EC 1.1.1.22). Catalysed by UDPglucose 6-dehydrogenase: BVL33_00880, BVL33_14700.
2-Oxo-3-hydroxy-4-phosphobutanoate <=> O-Phospho-4-hydroxy-L-threonine. O-Phospho-4-hydroxy-L-threonine + 2-Oxoglutarate <=> 2-Oxo-3-hydroxy-4-phosphobutanoate + L-Glutamate (R05085, EC 2.6.1.52). Catalysed by phosphoserine aminotransferase: BVL33_06760.
Dethiobiotin => Biotin. Dethiobiotin + Sulfur donor + 2 S-Adenosyl-L-methionine + 2 e- + 2 H+ <=> Biotin + 2 L-Methionine + 2 5'-Deoxyadenosine (R01078, EC 2.8.1.6). Catalysed by biotin synthase: BVL33_08785.
Precursor Z => Molybdopterin. Precursor Z + 2 Thiocarboxy-[sulfur-carrier protein] <=> Molybdopterin + 2 Sulfur-carrier protein (R09395, EC 2.8.1.12). Catalysed by molybdopterin synthase catalytic subunit: BVL33_09175.
Tetrahydrofolate => 5,10-Methylenetetrahydrofolate. 5,10-Methylenetetrahydrofolate + Glycine + H2O <=> Tetrahydrofolate + L-Serine (R00945, EC 2.1.2.1). Catalysed by glycine hydroxymethyltransferase: glyA (BVL33_11025).
4-Amino-4-deoxychorismate => 4-Aminobenzoate. 4-Amino-4-deoxychorismate <=> 4-Aminobenzoate + Pyruvate (R05553, EC 4.1.3.38). Catalysed by 4-amino-4-deoxychorismate lyase: BVL33_07040.
Phylloquinone => Phylloquinol. Phylloquinone + NADH + H+ <=> Phylloquinol + NAD+ (R03816, EC 1.6.5.2). Catalysed by NAD(P)H dehydrogenase (quinone): BVL33_09600; NAD(P)H dehydrogenase (quinone): BVL33_00220, BVL33_03665, BVL33_05875, BVL33_13705.
Heme => Heme O. Heme + H2O + trans,trans-Farnesyl diphosphate <=> Heme O + Diphosphate (R07411, EC 2.5.1.141). Catalysed by heme o synthase: BVL33_12120.
GTP => 7,8-Dihydroneopterin 3'-triphosphate. GTP + H2O <=> 7,8-Dihydroneopterin 3'-triphosphate + Formate (R00424, EC 3.5.4.16). Catalysed by GTP cyclohydrolase IA: BVL33_12515.
Menaquinone => Menaquinol. Menaquinone + H+ + NADH <=> Menaquinol + NAD+ (R02964, EC 1.6.5.2). Catalysed by NAD(P)H dehydrogenase (quinone): BVL33_09600; NAD(P)H dehydrogenase (quinone): BVL33_00220, BVL33_03665, BVL33_05875, BVL33_13705.
NAD+ => NADP+. ATP + NAD+ <=> ADP + NADP+ (R00104, EC 2.7.1.23). Catalysed by NAD+ kinase: BVL33_10760.
Enzyme N6-(dihydrolipoyl)lysine <=> Enzyme N6-(lipoyl)lysine. Enzyme N6-(dihydrolipoyl)lysine + NAD+ <=> Enzyme N6-(lipoyl)lysine + NADH + H+ (R07618, EC 1.8.1.4). Catalysed by dihydrolipoyl dehydrogenase: BVL33_13570.
L-Methionine => S-Adenosyl-L-methionine. Orthophosphate + Diphosphate + S-Adenosyl-L-methionine <=> ATP + L-Methionine + H2O (R00177, EC 2.5.1.6). Catalysed by S-adenosylmethionine synthetase: BVL33_08850.
Nicotinamide => Nicotinate. Nicotinamide + H2O <=> Nicotinate + Ammonia (R01268, EC 3.5.1.19). Catalysed by nicotinamidase/pyrazinamidase: BVL33_01740.
Nicotinate => Nicotinate D-ribonucleotide. Nicotinate D-ribonucleotide + Diphosphate + ADP + Orthophosphate <=> Nicotinate + 5-Phospho-alpha-D-ribose 1-diphosphate + ATP + H2O + H+ (R01724, EC 6.3.4.21). Catalysed by nicotinate phosphoribosyltransferase: BVL33_01815.
Cob(I)alamin => Cobamide coenzyme. ATP + Cob(I)alamin <=> Triphosphate + Cobamide coenzyme (R01492, EC 2.5.1.17). Catalysed by cob(I)alamin adenosyltransferase: BVL33_14555.
3-(4-Hydroxyphenyl)pyruvate => Homogentisate. 3-(4-Hydroxyphenyl)pyruvate + Oxygen <=> Homogentisate + CO2 (R02521, EC 1.13.11.27). Catalysed by 4-hydroxyphenylpyruvate dioxygenase: BVL33_09055.
L-Cysteine => [Enzyme]-S-sulfanylcysteine. [Enzyme]-cysteine + L-Cysteine <=> [Enzyme]-S-sulfanylcysteine + L-Alanine (R07460, EC 2.8.1.7). Catalysed by cysteine desulfurase: BVL33_11805.

[Other genes on the map]
BVL33_10935: 2-amino-4-hydroxy-6-hydroxymethyldihydropteridine pyrophosphokinase [K00950; EC 2.7.6.3]

Name of this pathway: Biosynthesis of cofactors - Acinetobacter junii
KEGG pathway ajn01240
Class: Pathway map

[Modules complete in this genome]
Adenine ribonucleotide biosynthesis, IMP => ADP,ATP (M00049)
Pyrimidine ribonucleotide biosynthesis, UMP => UDP/UTP,CDP/CTP (M00052)
Glutathione biosynthesis, glutamate => glutathione (M00118)
Pantothenate biosynthesis, valine/L-aspartate => pantothenate (M00119)
Heme biosynthesis, plants and bacteria, glutamate => heme (M00121)
Biotin biosynthesis, pimeloyl-ACP/CoA => biotin (M00123)
Pimeloyl-ACP biosynthesis, BioC-BioH pathway, malonyl-ACP => pimeloyl-ACP (M00572)
Siroheme biosynthesis, glutamyl-tRNA => siroheme (M00846)
Lipoic acid biosynthesis, plants and bacteria, octanoyl-ACP => dihydrolipoyl-E2/H (M00881)
